A KEGG organism pathway
Organism: Endozoicomonas sp. GU-1 (Prokaryotes > Bacteria > other Gammaproteobacteria > Endozoicomonas)
Projected from a reference pathway through KEGG orthologs, so not all of it need apply to this organism.
Only part of this genome's gene assignments is listed here.

[Reaction sequence 1 (genes listed for only part of it)]
(1) beta-D-Glucose 6-phosphate => D-Glucono-1,5-lactone 6-phosphate. Reaction R02736 or R10907.
(2) D-Glucono-1,5-lactone 6-phosphate => 6-Phospho-D-gluconate. Reaction R02035.
(3) 6-Phospho-D-gluconate => D-Ribulose 5-phosphate. Reaction R01528 or R10221.
(4) D-Ribulose 5-phosphate <=> D-Xylulose 5-phosphate (R01529, EC 5.1.3.1). Catalysed by ribulose-phosphate 3-epimerase: rpe (O2T12_06045).
(5) From the product of step 3: D-Ribulose 5-phosphate <=> D-Ribose 5-phosphate. Reaction R01056.
(6) D-Ribose 5-phosphate + D-Xylulose 5-phosphate <=> Sedoheptulose 7-phosphate + D-Glyceraldehyde 3-phosphate. Sedoheptulose 7-phosphate + D-Glyceraldehyde 3-phosphate <=> D-Ribose 5-phosphate + D-Xylulose 5-phosphate (R01641, EC 2.2.1.1). Catalysed by transketolase: tkt (O2T12_23420).
(7) Sedoheptulose 7-phosphate + D-Glyceraldehyde 3-phosphate <=> D-Erythrose 4-phosphate + D-Fructose 6-phosphate (R08575, EC 2.2.1.2). Catalysed by transaldolase: tal (O2T12_03035).
(8) D-Erythrose 4-phosphate + D-Xylulose 5-phosphate <=> D-Fructose 6-phosphate + D-Glyceraldehyde 3-phosphate. D-Fructose 6-phosphate + D-Glyceraldehyde 3-phosphate <=> D-Erythrose 4-phosphate + D-Xylulose 5-phosphate (R01067, EC 2.2.1.1). Catalysed by transketolase: tkt.
(9) D-Fructose 6-phosphate <=> alpha-D-Glucose 6-phosphate. alpha-D-Glucose 6-phosphate <=> D-Fructose 6-phosphate (R13199, EC 5.3.1.9). Catalysed by glucose-6-phosphate isomerase: pgi (O2T12_02775).
(10) alpha-D-Glucose 6-phosphate <=> beta-D-Glucose 6-phosphate (R02739, EC 5.3.1.9). Catalysed by glucose-6-phosphate isomerase: pgi.

[Reaction sequence 2 (genes listed for only part of it)]
(1) D-Ribulose 5-phosphate + Formaldehyde <=> D-arabino-Hex-3-ulose 6-phosphate. Reaction R05338.
(2) D-arabino-Hex-3-ulose 6-phosphate <=> D-Fructose 6-phosphate. Reaction R05339.
(3) D-Fructose 6-phosphate => D-Fructose 1,6-bisphosphate. ATP + D-Fructose 6-phosphate <=> ADP + D-Fructose 1,6-bisphosphate (R00756, EC 2.7.1.11). Catalysed by 6-phosphofructokinase 1: pfkA (O2T12_19845); ATP-dependent phosphofructokinase / diphosphate-dependent phosphofructokinase: O2T12_06335.
(4) D-Fructose 1,6-bisphosphate <=> D-Glyceraldehyde 3-phosphate. D-Fructose 1,6-bisphosphate <=> Glycerone phosphate + D-Glyceraldehyde 3-phosphate (R01068, EC 4.1.2.13). Catalysed by fructose-bisphosphate aldolase, class II: fbaA (O2T12_19870).

[Further reactions]
- 2-Dehydro-3-deoxy-6-phospho-D-gluconate <=> D-Glyceraldehyde 3-phosphate + Pyruvate (R05605, EC 4.1.2.14). Catalysed by 2-dehydro-3-deoxyphosphogluconate aldolase / (4S)-4-hydroxy-2-oxoglutarate aldolase: O2T12_23815.
- D-Ribose 5-phosphate <=> 5-Phospho-alpha-D-ribose 1-diphosphate. ATP + D-Ribose 5-phosphate <=> AMP + 5-Phospho-alpha-D-ribose 1-diphosphate (R01049, EC 2.7.6.1). Catalysed by ribose-phosphate pyrophosphokinase: O2T12_08075.
- 2-Dehydro-3-deoxy-D-gluconate => 2-Dehydro-3-deoxy-6-phospho-D-gluconate. ATP + 2-Dehydro-3-deoxy-D-gluconate <=> ADP + 2-Dehydro-3-deoxy-6-phospho-D-gluconate (R01541, EC 2.7.1.45). Catalysed by 2-dehydro-3-deoxygluconokinase: O2T12_23820.
- D-Fructose 6-phosphate <=> D-Fructose 1,6-bisphosphate. Diphosphate + D-Fructose 6-phosphate <=> Orthophosphate + D-Fructose 1,6-bisphosphate (R00764, EC 2.7.1.90). Catalysed by ATP-dependent phosphofructokinase / diphosphate-dependent phosphofructokinase: O2T12_06335.
- D-Fructose 1,6-bisphosphate => D-Fructose 6-phosphate. D-Fructose 1,6-bisphosphate + H2O <=> D-Fructose 6-phosphate + Orthophosphate (R00762, EC 3.1.3.11). Catalysed by fructose-1,6-bisphosphatase II: glpX (O2T12_03330).
- alpha-D-Glucose 6-phosphate <=> beta-D-Fructose 6-phosphate (R02740, EC 5.3.1.9). Catalysed by glucose-6-phosphate isomerase: pgi.
- D-Ribose <=> D-Ribose 5-phosphate. ATP + D-Ribose <=> ADP + D-Ribose 5-phosphate (R01051, EC 2.7.1.15). Catalysed by ribokinase: rbsK (O2T12_03030).
- alpha-D-Ribose 1-phosphate <=> D-Ribose 5-phosphate (R01057, EC 5.4.2.2). Catalysed by phosphoglucomutase: pgm (O2T12_19300).
- 2-Deoxy-D-ribose 5-phosphate <=> D-Glyceraldehyde 3-phosphate. 2-Deoxy-D-ribose 5-phosphate <=> D-Glyceraldehyde 3-phosphate + Acetaldehyde (R01066, EC 4.1.2.4). Catalysed by deoxyribose-phosphate aldolase: deoC (O2T12_01320).
- Deoxyribose <=> 2-Deoxy-D-ribose 5-phosphate. 2-Deoxy-D-ribose 5-phosphate + ADP <=> Deoxyribose + ATP (R02750, EC 2.7.1.15). Catalysed by ribokinase: rbsK.

Name of this pathway: Pentose phosphate pathway - Endozoicomonas sp. GU-1
KEGG pathway eng00030
Class: Metabolism > Carbohydrate metabolism

[Modules complete in this genome]
- Glucuronate degradation, glucuronate => pyruvate + glyceraldehyde-3P (M00061)
- PRPP biosynthesis, ribose-5P => PRPP (M00005)
